A KEGG organism pathway
Organism: Wolbachia endosymbiont of Drosophila melanogaster (Prokaryotes > Bacteria > Alphaproteobacteria > Wolbachia)
Genes are placed on KEGG's reference pathway by orthology. The organism may not use every step.

[Reactions]
  D-Mannose 6-phosphate <=> D-Mannose 1-phosphate (R01818, EC 5.4.2.8). Catalysed by phosphomannomutase: WD_0695.
  D-Fructose 1,6-bisphosphate => D-Fructose 6-phosphate. D-Fructose 1,6-bisphosphate + H2O <=> D-Fructose 6-phosphate + Orthophosphate (R00762, EC 3.1.3.11). Catalysed by fructose-1,6-bisphosphatase II: glpX (WD_0687).
  D-Fructose 1,6-bisphosphate <=> D-Glyceraldehyde 3-phosphate. D-Fructose 1,6-bisphosphate <=> Glycerone phosphate + D-Glyceraldehyde 3-phosphate (R01068, EC 4.1.2.13). Catalysed by fructose-bisphosphate aldolase, class I: WD_1238.
  D-Glyceraldehyde 3-phosphate <=> Glycerone phosphate (R01015, EC 5.3.1.1). Catalysed by triosephosphate isomerase (TIM): tpiA (WD_0091).
  D-Fructose 1-phosphate <=> Glycerone phosphate + D-Glyceraldehyde (R02568, EC 4.1.2.13). Catalysed by fructose-bisphosphate aldolase, class I: WD_1238.

The pathway described above: Fructose and mannose metabolism - Wolbachia endosymbiont of Drosophila melanogaster
KEGG pathway wol00051
Class: Metabolism > Carbohydrate metabolism
